Arginine biosynthesis - Klebsiella michiganensis KCTC 1686
KEGG pathway kox00220
Organism: Klebsiella michiganensis KCTC 1686 (Prokaryotes > Bacteria > Enterobacteria > Klebsiella)
The steps and any description are KEGG's general ones. This genome's genes are matched to them by orthology.
Class: Metabolism > Amino acid metabolism

[Ornithine biosynthesis, glutamate => ornithine (module M00028, complete in this genome)]
1. L-Glutamate => N-Acetyl-L-glutamate. Acetyl-CoA + L-Glutamate <=> CoA + N-Acetyl-L-glutamate (R00259, EC 2.3.1.1). Catalysed by amino-acid N-acetyltransferase: KOX_01560.
2. N-Acetyl-L-glutamate => N-Acetyl-L-glutamate 5-phosphate. ATP + N-Acetyl-L-glutamate <=> ADP + N-Acetyl-L-glutamate 5-phosphate (R02649, EC 2.7.2.8). Catalysed by acetylglutamate kinase: KOX_07375.
3. N-Acetyl-L-glutamate 5-phosphate => N-Acetyl-L-glutamate 5-semialdehyde. N-Acetyl-L-glutamate 5-semialdehyde + Orthophosphate + NADP+ <=> N-Acetyl-L-glutamate 5-phosphate + NADPH + H+ (R03443, EC 1.2.1.38). Catalysed by N-acetyl-gamma-glutamyl-phosphate reductase: argC (KOX_07370).
4. N-Acetyl-L-glutamate 5-semialdehyde => N-Acetylornithine. N-Acetylornithine + 2-Oxoglutarate <=> N-Acetyl-L-glutamate 5-semialdehyde + L-Glutamate (R02283, EC 2.6.1.11). Catalysed by acetylornithine/N-succinyldiaminopimelate aminotransferase: argD (KOX_04525).
5. N-Acetylornithine => L-Ornithine. N-Acetylornithine + H2O <=> Acetate + L-Ornithine (R00669, EC 3.5.1.16). Catalysed by acetylornithine deacetylase: KOX_19240, KOX_07365.

[Arginine biosynthesis, ornithine => arginine (module M00844, complete in this genome)]
1. Carbamoyl phosphate + L-Ornithine => L-Citrulline. Carbamoyl phosphate + L-Ornithine <=> Orthophosphate + L-Citrulline (R01398, EC 2.1.3.3). Catalysed by ornithine carbamoyltransferase: KOX_09300.
2. L-Citrulline + L-Aspartate => N-(L-Arginino)succinate. ATP + L-Citrulline + L-Aspartate <=> AMP + Diphosphate + N-(L-Arginino)succinate (R01954, EC 6.3.4.5). Catalysed by argininosuccinate synthase: KOX_03675.
3. N-(L-Arginino)succinate => L-Arginine + Fumarate. N-(L-Arginino)succinate <=> Fumarate + L-Arginine (R01086, EC 4.3.2.1). Catalysed by argininosuccinate lyase: KOX_07380.

[Ornithine-ammonia cycle (module M00978, partly present)]
1. Ammonia => L-Glutamine. ATP + L-Glutamate + Ammonia <=> ADP + Orthophosphate + L-Glutamine (R00253, EC 6.3.1.2). Catalysed by glutamine synthetase: glnA (KOX_06895).
2. L-Glutamine => Carbamoyl phosphate. 2 ATP + L-Glutamine + HCO3- + H2O <=> 2 ADP + Orthophosphate + L-Glutamate + Carbamoyl phosphate (R00575, EC 6.3.5.5). Catalysed by carbamoyl-phosphate synthase large subunit: carB (KOX_10660); carbamoyl-phosphate synthase small subunit: KOX_10655.
3. Carbamoyl phosphate => L-Citrulline. Reaction R01398 (KOX_09300), as in step 1 of module M00844.
4. L-Citrulline => N-(L-Arginino)succinate. Reaction R01954 (KOX_03675), as in step 2 of module M00844.
5. N-(L-Arginino)succinate => L-Arginine. Reaction R01086 (KOX_07380), as in step 3 of module M00844.
6. L-Arginine => CO2 + Ammonia. Reaction R13308. No gene is listed for this step.

[Further reactions]
  N-Acetyl-L-citrulline => L-Citrulline. N-Acetyl-L-citrulline + H2O <=> Acetate + L-Citrulline (R09107, EC 3.5.1.16). Catalysed by acetylornithine deacetylase: KOX_19240, KOX_07365.
  L-Glutamate <=> Ammonia. L-Glutamate + NAD+ + H2O <=> 2-Oxoglutarate + Ammonia + NADH + H+ (R00243, EC 1.4.1.3). Catalysed by glutamate dehydrogenase (NAD(P)+): KOX_19525.
  Ammonia <=> Carbamoyl phosphate. ATP + Ammonia + HCO3- <=> ADP + Carbamoyl phosphate + H2O (R00150, EC 2.7.2.2). Catalysed by carbamate kinase: KOX_23275.
  L-Glutamate <=> Ammonia. L-Glutamate + NADP+ + H2O <=> 2-Oxoglutarate + Ammonia + NADPH + H+ (R00248, EC 1.4.1.3, 1.4.1.4). Catalysed by glutamate dehydrogenase (NAD(P)+): KOX_19525; glutamate dehydrogenase (NADP+): KOX_18085.
  L-Glutamine => Ammonia. L-Glutamine + H2O <=> L-Glutamate + Ammonia (R00256, EC 3.5.1.2, 6.3.5.5). Catalysed by glutaminase: KOX_14645, KOX_21250; carbamoyl-phosphate synthase large subunit: carB; carbamoyl-phosphate synthase small subunit: KOX_10655.
  Urea <=> Urea-1-carboxylate. ATP + Urea + HCO3- <=> ADP + Orthophosphate + Urea-1-carboxylate (R00774, EC 6.3.4.6). Catalysed by urea/guanidine carboxylase: KOX_20285.
  Urea-1-carboxylate => CO2. Urea-1-carboxylate + H2O <=> 2 CO2 + 2 Ammonia (R00005, EC 3.5.1.54). Catalysed by allophanate hydrolase: KOX_20290.
  Urea => Ammonia + HCO3-. Urea + 2 H2O <=> HCO3- + 2 Ammonia (R13420, EC 3.5.1.5). Catalysed by urease subunit alpha: ureC (KOX_03095); urease subunit beta: ureB (KOX_03090); urease subunit gamma: ureA (KOX_03085).
  2-Oxoglutarate => L-Glutamate. L-Alanine + 2-Oxoglutarate <=> Pyruvate + L-Glutamate (R00258, EC 2.6.1.2). Catalysed by alanine-synthesizing transaminase: KOX_26405.
  2-Oxoglutarate => L-Glutamate. L-Aspartate + 2-Oxoglutarate <=> Oxaloacetate + L-Glutamate (R00355, EC 2.6.1.1). Catalysed by aspartate aminotransferase: KOX_16370; aspartate aminotransferase: KOX_16095.

[Modules complete in this genome]
  Ornithine biosynthesis, glutamate => ornithine (M00028)
  Arginine biosynthesis, ornithine => arginine (M00844)
